# Peroxisome - Vreelandella aquamarina SCSIO 43005
KEGG pathway hmd04146
Organism: Vreelandella aquamarina SCSIO 43005 (Prokaryotes > Bacteria > other Gammaproteobacteria > Vreelandella)
Projected from a reference pathway through KEGG orthologs, so not all of it need apply to this organism.
Class: Cellular Processes > Transport and catabolism

Peroxisomes are essential organelles that play a key role in redox signalling and lipid homeostasis. They contribute to many crucial metabolic processes such as fatty acid oxidation, biosynthesis of ether lipids and free radical detoxification. The biogenesis of peroxisomes starts with the early peroxins PEX3, PEX16 and PEX19 and proceeds via several steps. The import of membrane proteins into peroxisomes needs PEX19 for recognition, targeting and insertion via docking at PEX3. Matrix proteins in the cytosol are recognized by peroxisomal targeting signals (PTS) and transported to the docking complex at the peroxisomal membrane. Peroxisomes' deficiencies lead to severe and often fatal inherited peroxisomal disorders (PD). PDs are usually classified in two groups. The first group is disorders of peroxisome biogenesis which include Zellweger syndrome, and the second group is single peroxisomal enzyme deficiencies.

## Genes
CTT34_06650: long-chain fatty acid--CoA ligase [K01897; EC 6.2.1.3]
CTT34_08635: long-chain fatty acid--CoA ligase [K01897; EC 6.2.1.3]
CTT34_08770: NAD(+) diphosphatase [K03426; EC 3.6.1.22]
CTT34_16020: MCD, Malonyl-CoA decarboxylase MCD [K01578; EC 4.1.1.9]
CTT34_05660: isocitrate dehydrogenase (NADP(+)) [K00031; EC 1.1.1.42]
CTT34_10900: hydroxymethylglutaryl-CoA lyase [K01640; EC 4.1.3.4]
CTT34_16925: hydroxymethylglutaryl-CoA lyase [K01640; EC 4.1.3.4]
CTT34_05155: catalase [K03781; EC 1.11.1.6]
CTT34_03095: superoxide dismutase [K04565; EC 1.15.1.1]
CTT34_11120: superoxide dismutase [Mn] [K04564; EC 1.15.1.1]
